A KEGG organism pathway
Organism: Weissella confusa (Prokaryotes > Bacteria > Bacilli > Weissella) (part 4 of 4)
Genes are placed on KEGG's reference pathway by orthology. The organism may not use every step.

Further reactions
NAD+ <=> Nicotinamide. NAD+ + Protein N6-acetyl-L-lysine + H2O <=> Nicotinamide + Protein lysine + O-Acetyl-ADP-ribose + H+ (R10634, EC 2.3.1.286). Catalysed by NAD-dependent protein deacetylase/lipoamidase: C6P13_10265.
dGDP <=> dGTP. dGTP + Pyruvate <=> dGDP + Phosphoenolpyruvate (R01858, EC 2.7.1.40). Catalysed by pyruvate kinase: pyk.
dGDP <=> dGMP. ATP + dGMP <=> ADP + dGDP (R02090, EC 2.7.4.8). Catalysed by guanylate kinase: C6P13_02805, C6P13_09235.
dCDP <=> dCMP. ATP + dCMP <=> ADP + dCDP (R01665, EC 2.7.4.25). Catalysed by CMP/dCMP kinase: C6P13_06365.
L-Alanine <=> D-Alanine (R00401, EC 5.1.1.1). Catalysed by alanine racemase: alr (C6P13_07325), C6P13_09310.
L-Citrulline <=> L-Arginine. L-Arginine + H2O <=> L-Citrulline + Ammonia (R00552, EC 3.5.3.6). Catalysed by arginine deiminase: arcA (C6P13_09880).
D-Arginine <=> 5-Guanidino-2-oxopentanoate. D-Arginine + 2-Oxo acid <=> 5-Guanidino-2-oxopentanoate + D-Amino acid (R02924, EC 2.6.1.21). Catalysed by D-alanine transaminase: C6P13_09020.
Pyridoxamine phosphate <=> Pyridoxamine. ATP + Pyridoxamine <=> ADP + Pyridoxamine phosphate (R02493, EC 2.7.1.35). Catalysed by pyridoxine kinase: C6P13_06345.
D-Glucono-1,5-lactone <=> beta-D-Glucose. beta-D-Glucose + NAD+ <=> D-Glucono-1,5-lactone + NADH + H+ (R01520, EC 1.1.1.47). Catalysed by glucose 1-dehydrogenase: C6P13_05415.
D-Glucono-1,5-lactone <=> beta-D-Glucose. beta-D-Glucose + NADP+ <=> D-Glucono-1,5-lactone + NADPH + H+ (R01521, EC 1.1.1.47). Catalysed by glucose 1-dehydrogenase: C6P13_05415.
D-Gluconic acid <=> 6-Phospho-D-gluconate. ATP + D-Gluconic acid <=> ADP + 6-Phospho-D-gluconate (R01737, EC 2.7.1.12). Catalysed by gluconokinase: gntK (C6P13_06875).
Thiamine <=> 5-(2-Hydroxyethyl)-4-methylthiazole + 4-Amino-5-hydroxymethyl-2-methylpyrimidine. Thiamine + H2O <=> 4-Amino-5-hydroxymethyl-2-methylpyrimidine + 5-(2-Hydroxyethyl)-4-methylthiazole + H+ (R02133, EC 3.5.99.2). Catalysed by thiaminase (transcriptional activator TenA): C6P13_04525.
4-Amino-5-aminomethyl-2-methylpyrimidine <=> 4-Amino-5-hydroxymethyl-2-methylpyrimidine. 4-Amino-5-aminomethyl-2-methylpyrimidine + H2O <=> 4-Amino-5-hydroxymethyl-2-methylpyrimidine + Ammonia (R09993, EC 3.5.99.2). Catalysed by thiaminase (transcriptional activator TenA): C6P13_04525.
Thymidine <=> dTMP. ATP + Thymidine <=> ADP + dTMP (R01567, EC 2.7.1.21). Catalysed by thymidine kinase: C6P13_01165, C6P13_09670.
Thymidine <=> dTMP. dTMP + H2O <=> Thymidine + Orthophosphate (R01569, EC 3.1.3.5). Catalysed by 5'-nucleotidase: C6P13_02100, C6P13_04860.
Biotin <=> Biotinyl-5'-AMP. ATP + Biotin <=> Diphosphate + Biotinyl-5'-AMP (R01074, EC 6.3.4.15). Catalysed by BirA family transcriptional regulator, biotin operon repressor / biotin---[acetyl-CoA-carboxylase] ligase: C6P13_09245.
Biotinyl-5'-AMP <=> Holo-[carboxylase]. Biotinyl-5'-AMP + Apo-[carboxylase] <=> AMP + Holo-[carboxylase] (R05145, EC 6.3.4.15). Catalysed by BirA family transcriptional regulator, biotin operon repressor / biotin---[acetyl-CoA-carboxylase] ligase: C6P13_09245.
HCO3- <=> CO2. HCO3- + H+ <=> CO2 + H2O (R10092, EC 4.2.1.1). Catalysed by carbonic anhydrase: C6P13_03120.
Starch <=> Dextrin. Starch <=> Dextrin + Maltose (R02112, EC 3.2.1.133). Catalysed by cyclomaltodextrinase / maltogenic alpha-amylase / neopullulanase: C6P13_07215.
Cyclomaltodextrin <=> Maltodextrin. Cyclomaltodextrin + H2O <=> Maltodextrin (R03122, EC 3.2.1.54). Catalysed by cyclomaltodextrinase / maltogenic alpha-amylase / neopullulanase: C6P13_07215.
Maltodextrin <=> Maltose. Maltodextrin + H2O <=> Maltose (R11262, EC 3.2.1.133). Catalysed by cyclomaltodextrinase / maltogenic alpha-amylase / neopullulanase: C6P13_07215.
Maltose <=> D-Glucose. Maltose + Orthophosphate <=> D-Glucose + beta-D-Glucose 1-phosphate (R01555, EC 2.4.1.8). Catalysed by maltose phosphorylase: C6P13_07210.
Tetrahydrobiopterin <=> 7,8-Dihydrobiopterin. Tetrahydrobiopterin + NADP+ <=> 7,8-Dihydrobiopterin + NADPH + H+ (R11765, EC 1.5.1.3). Catalysed by dihydrofolate reductase: C6P13_06475.
Naringenin <=> Naringenin 7-O-beta-D-glucoside. Naringenin 7-O-beta-D-glucoside + H2O <=> Naringenin + beta-D-Glucose (R13081, EC 3.2.1.21). Catalysed by beta-glucosidase: C6P13_02295.
(S)-4-Hydroxymandelonitrile <=> Dhurrin. Dhurrin + H2O <=> (S)-4-Hydroxymandelonitrile + beta-D-Glucose (R10035, EC 3.2.1.21). Catalysed by beta-glucosidase: C6P13_02295.
Propanoate <=> Propanoyl phosphate. ATP + Propanoate <=> ADP + Propanoyl phosphate (R01353, EC 2.7.2.1). Catalysed by acetate kinase: C6P13_03385, C6P13_06235.
myo-Inositol 4-phosphate <=> myo-Inositol. myo-Inositol 4-phosphate + H2O <=> myo-Inositol + Orthophosphate (R01186, EC 3.1.3.25). Catalysed by myo-inositol-1(or 4)-monophosphatase: C6P13_05220.
Putrescine <=> N-Acetylputrescine. Acetyl-CoA + Putrescine <=> CoA + N-Acetylputrescine (R01154, EC 2.3.1.57). Catalysed by diamine N-acetyltransferase: C6P13_05560.
3,4-Dihydroxymandelaldehyde <=> 3,4-Dihydroxyphenylethyleneglycol. 3,4-Dihydroxyphenylethyleneglycol + NAD+ <=> 3,4-Dihydroxymandelaldehyde + NADH + H+ (R04880, EC 1.1.1.1). Catalysed by acetaldehyde dehydrogenase / alcohol dehydrogenase: C6P13_01055; alcohol dehydrogenase, propanol-preferring: C6P13_09475.
Creatinine <=> N-Methylhydantoin. Creatinine + H2O <=> N-Methylhydantoin + Ammonia (R02922, EC 3.5.4.21). Catalysed by cytosine/creatinine deaminase: C6P13_08160.
3'-Phosphoadenylyl sulfate <=> Adenylyl sulfate. 3'-Phosphoadenylyl sulfate + H2O <=> Adenylyl sulfate + Orthophosphate (R00508, EC 3.1.3.7). Catalysed by bifunctional oligoribonuclease and PAP phosphatase NrnA: C6P13_04075.
UDP-L-arabinose <=> UDP-L-arabinofuranose (R09009, EC 5.4.99.9). Catalysed by UDP-galactopyranose mutase: glf.
Arabinan <=> L-Arabinose. Arabinan + H2O <=> Arabinan + L-Arabinose (R01762, EC 3.2.1.55). Catalysed by alpha-L-arabinofuranosidase: C6P13_03965.
Lactose <=> alpha-D-Glucose + D-Galactose. Lactose + H2O <=> alpha-D-Glucose + D-Galactose (R01678, EC 3.2.1.23). Catalysed by beta-galactosidase: C6P13_06145, C6P13_06150.
Raffinose <=> Melibiose. Raffinose + H2O <=> Melibiose + D-Fructose (R02410, EC 3.2.1.26). Catalysed by beta-fructofuranosidase: C6P13_04395.
Stachyose <=> D-Gal alpha 1->6D-Gal alpha 1->6D-Glucose. Stachyose + H2O <=> D-Gal alpha 1->6D-Gal alpha 1->6D-Glucose + D-Fructose (R03635, EC 3.2.1.26). Catalysed by beta-fructofuranosidase: C6P13_04395.
sn-Glycerol 3-phosphate <=> Glycerone phosphate. sn-Glycerol 3-phosphate + NAD+ <=> Glycerone phosphate + NADH + H+ (R00842, EC 1.1.1.94). Catalysed by glycerol-3-phosphate dehydrogenase (NAD(P)+): C6P13_08010.
sn-Glycerol 3-phosphate <=> Glycerone phosphate. sn-Glycerol 3-phosphate + NADP+ <=> Glycerone phosphate + NADPH + H+ (R00844, EC 1.1.1.94). Catalysed by glycerol-3-phosphate dehydrogenase (NAD(P)+): C6P13_08010.
sn-Glycerol 3-phosphate <=> Glycerol. ATP + Glycerol <=> ADP + sn-Glycerol 3-phosphate (R00847, EC 2.7.1.30). Catalysed by glycerol kinase: glpK (C6P13_03580), glpK (C6P13_09465).
sn-Glycerol 3-phosphate <=> 1-Acyl-sn-glycerol 3-phosphate. Acyl phosphate + sn-Glycerol 3-phosphate <=> 1-Acyl-sn-glycerol 3-phosphate + Orthophosphate (R12241, EC 2.3.1.275). Catalysed by acyl phosphate:glycerol-3-phosphate acyltransferase: plsY (C6P13_05125).
1,2-Diacyl-sn-glycerol <=> Phosphatidate. ATP + 1,2-Diacyl-sn-glycerol <=> ADP + Phosphatidate (R02240, EC 2.7.1.107). Catalysed by diacylglycerol kinase (ATP): C6P13_07025.
Diglucosyldiacylglycerol <=> Glycerophosphoglycoglycerolipid. Phosphatidylglycerol + Diglucosyldiacylglycerol <=> 1,2-Diacyl-sn-glycerol + Glycerophosphoglycoglycerolipid (R05081, EC 2.7.8.20). Catalysed by lipoteichoic acid synthase: C6P13_07770, C6P13_10285.
1,2-Diacyl-sn-glycerol <=> 1,2-Diacyl-3-alpha-D-glucosyl-sn-glycerol. UDP-glucose + 1,2-Diacyl-sn-glycerol <=> UDP + 1,2-Diacyl-3-alpha-D-glucosyl-sn-glycerol (R10850, EC 2.4.1.337). Catalysed by 1,2-diacylglycerol 3-alpha-glucosyltransferase: C6P13_07790.
alpha-Kojibiosyldiacylglycerol <=> Glycerophosphoglycoglycerolipid. Phosphatidylglycerol + alpha-Kojibiosyldiacylglycerol <=> 1,2-Diacyl-sn-glycerol + Glycerophosphoglycoglycerolipid (R10849, EC 2.7.8.20). Catalysed by lipoteichoic acid synthase: C6P13_07770, C6P13_10285.
N-Acetyl-D-glucosamine 6-phosphate <=> D-Glucosamine 6-phosphate. N-Acetyl-D-glucosamine 6-phosphate + H2O <=> D-Glucosamine 6-phosphate + Acetate (R02059, EC 3.5.1.25). Catalysed by N-acetylglucosamine-6-phosphate deacetylase: nagA (C6P13_08890).
CDP-diacylglycerol <=> Phosphatidylglycerophosphate. CDP-diacylglycerol + sn-Glycerol 3-phosphate <=> CMP + Phosphatidylglycerophosphate (R01801, EC 2.7.8.5). Catalysed by CDP-diacylglycerol---glycerol-3-phosphate 3-phosphatidyltransferase: pgsA (C6P13_06840).
Cardiolipin <=> Phosphatidylglycerol. 2 Phosphatidylglycerol <=> Cardiolipin + Glycerol (R07390, EC 2.7.8.-). Catalysed by cardiolipin synthase A/B: cls (C6P13_07610).
D-Glucose 6-phosphate <=> D-Glucose. ATP + D-Glucose <=> ADP + D-Glucose 6-phosphate (R00299, EC 2.7.1.2). Catalysed by glucokinase: C6P13_02205.
D-Glucose 6-phosphate <=> D-Fructose 6-phosphate (R00771, EC 5.3.1.9). Catalysed by glucose-6-phosphate isomerase: C6P13_08125.
D-Ornithine <=> 5-Amino-2-oxopentanoic acid. D-Ornithine + 2-Oxo acid <=> 5-Amino-2-oxopentanoic acid + D-Amino acid (R02459, EC 2.6.1.21). Catalysed by D-alanine transaminase: C6P13_09020.
Lactosylceramide <=> Glucosylceramide. Lactosylceramide + H2O <=> Glucosylceramide + D-Galactose (R03355, EC 3.2.1.23). Catalysed by beta-galactosidase: C6P13_06145, C6P13_06150.
Cys-Gly <=> Glycine + L-Cysteine. Cys-Gly + H2O <=> L-Cysteine + Glycine (R00899, EC 3.4.11.2). Catalysed by aminopeptidase N: C6P13_04310.
R-S-Cysteinylglycine <=> S-Substituted L-cysteine. R-S-Cysteinylglycine + H2O <=> S-Substituted L-cysteine + Glycine (R04951, EC 3.4.11.2). Catalysed by aminopeptidase N: C6P13_04310.
Glutathione disulfide <=> Glutathione. 2 Glutathione + NADP+ <=> Glutathione disulfide + NADPH + H+ (R00115, EC 1.8.1.7). Catalysed by glutathione reductase (NADPH): C6P13_05470, C6P13_05565, C6P13_08175, C6P13_09300, C6P13_09815.
Peptide <=> L-Proline. Peptide + H2O <=> L-Proline + Peptide (R00135, EC 3.4.11.5). Catalysed by proline iminopeptidase: C6P13_07275.
L-Asparagine <=> L-Aspartate. L-Asparagine + H2O <=> L-Aspartate + Ammonia (R00485, EC 3.5.1.1). Catalysed by L-asparaginase: C6P13_00615.
ITP <=> IMP. ITP + H2O <=> IMP + Diphosphate (R00720, EC 3.6.1.66). Catalysed by XTP/dITP diphosphohydrolase: C6P13_04605, C6P13_06990.
ITP <=> IDP. ATP + IDP <=> ADP + ITP (R00722, EC 2.7.4.6). Catalysed by nucleoside-diphosphate kinase: C6P13_05255.
Ethanol <=> Acetaldehyde. Ethanol + NAD+ <=> Acetaldehyde + NADH + H+ (R00754, EC 1.1.1.1). Catalysed by acetaldehyde dehydrogenase / alcohol dehydrogenase: C6P13_01055; alcohol dehydrogenase, propanol-preferring: C6P13_09475.
D-Ribose <=> D-Ribose 5-phosphate. ATP + D-Ribose <=> ADP + D-Ribose 5-phosphate (R01051, EC 2.7.1.15). Catalysed by ribokinase: rbsK (C6P13_07100), rbsK (C6P13_09185).
ADP-ribose <=> D-Ribose 5-phosphate. ADP-ribose + H2O <=> AMP + D-Ribose 5-phosphate (R01054, EC 3.6.1.13, 3.6.1.-). Catalysed by ADP-ribose diphosphatase: C6P13_02990.
Butanal <=> Butanoyl-CoA. Butanal + CoA + NAD+ <=> Butanoyl-CoA + NADH + H+ (R01172, EC 1.2.1.10). Catalysed by acetaldehyde dehydrogenase / alcohol dehydrogenase: C6P13_01055.
O-Acetyl-L-homoserine <=> L-Homocysteine. O-Acetyl-L-homoserine + Hydrogen sulfide <=> L-Homocysteine + Acetate (R01287, EC 2.5.1.49). Catalysed by O-acetylhomoserine (thiol)-lyase: C6P13_08570.
5-Methylcytosine <=> Thymine. 5-Methylcytosine + H2O <=> Thymine + Ammonia (R01411, EC 3.5.4.1). Catalysed by cytosine/creatinine deaminase: C6P13_08160.
1,4-beta-D-Xylan <=> D-Xylose. D-Xylose + 1,4-beta-D-Xylan <=> 1,4-beta-D-Xylan + H2O (R01433, EC 3.2.1.37). Catalysed by xylan 1,4-beta-xylosidase: C6P13_03475, C6P13_10130.
D-Xylose <=> D-Xylulose (R01432, EC 5.3.1.5). Catalysed by xylose isomerase: xylA.
Deoxycytidine <=> dCMP. dCMP + H2O <=> Deoxycytidine + Orthophosphate (R01664, EC 3.1.3.5). Catalysed by 5'-nucleotidase: C6P13_02100, C6P13_04860.
O-Acetyl-L-homoserine <=> L-Homocysteine. O-Acetyl-L-homoserine + Thiosulfate + Thioredoxin + H+ <=> L-Homocysteine + Sulfite + Thioredoxin disulfide + Acetate (R02026). Catalysed by O-acetylhomoserine (thiol)-lyase: C6P13_08570.
Nicotinamide-beta-riboside <=> Nicotinamide D-ribonucleotide. Nicotinamide D-ribonucleotide + H2O <=> Nicotinamide-beta-riboside + Orthophosphate (R02323, EC 3.1.3.5). Catalysed by 5'-nucleotidase: C6P13_02100, C6P13_04860.
Nicotinamide D-ribonucleotide <=> NAD+. ATP + Nicotinamide D-ribonucleotide <=> Diphosphate + NAD+ (R00137, EC 2.7.7.18). Catalysed by nicotinate-nucleotide adenylyltransferase: nadD.
Nicotinamide D-ribonucleotide <=> Nicotinate D-ribonucleotide. Nicotinamide D-ribonucleotide + H2O <=> Nicotinate D-ribonucleotide + Ammonia (R02322, EC 3.5.1.42). Catalysed by nicotinamide-nucleotide amidase: C6P13_06835.
Deoxycytidine <=> Deoxyuridine. Deoxycytidine + H2O <=> Deoxyuridine + Ammonia (R02485, EC 3.5.4.5). Catalysed by cytidine deaminase: C6P13_00225.
Deoxyuridine <=> dUMP. ATP + Deoxyuridine <=> ADP + dUMP (R02099, EC 2.7.1.21). Catalysed by thymidine kinase: C6P13_01165, C6P13_09670.
Deoxyuridine <=> dUMP. dUMP + H2O <=> Deoxyuridine + Orthophosphate (R02102, EC 3.1.3.5). Catalysed by 5'-nucleotidase: C6P13_02100, C6P13_04860.
(R)-S-Lactoylglutathione <=> Methylglyoxal. (R)-S-Lactoylglutathione <=> Glutathione + Methylglyoxal (R02530, EC 4.4.1.5). Catalysed by lactoylglutathione lyase: C6P13_06125.
beta-D-Fructose 6-phosphate <=> alpha-D-Glucose 6-phosphate. alpha-D-Glucose 6-phosphate <=> beta-D-Fructose 6-phosphate (R02740, EC 5.3.1.9). Catalysed by glucose-6-phosphate isomerase: C6P13_08125.
2-Deoxy-D-ribose 5-phosphate <=> Deoxyribose. 2-Deoxy-D-ribose 5-phosphate + ADP <=> Deoxyribose + ATP (R02750, EC 2.7.1.15). Catalysed by ribokinase: rbsK.
3-Oxoacyl-[acyl-carrier protein] <=> (3R)-3-Hydroxyacyl-[acyl-carrier protein]. (3R)-3-Hydroxyacyl-[acyl-carrier protein] + NADP+ <=> 3-Oxoacyl-[acyl-carrier protein] + NADPH + H+ (R02767, EC 1.1.1.100). Catalysed by 3-oxoacyl-[acyl-carrier protein] reductase: C6P13_05515, C6P13_07455.
(3R)-3-Hydroxyacyl-[acyl-carrier protein] <=> trans-2,3-Dehydroacyl-[acyl-carrier protein]. (3R)-3-Hydroxyacyl-[acyl-carrier protein] <=> trans-2,3-Dehydroacyl-[acyl-carrier protein] + H2O (R10208, EC 4.2.1.59). Catalysed by 3-hydroxyacyl-[acyl-carrier-protein] dehydratase: fabZ.
UDP-N-acetylmuramoyl-L-alanine <=> UDP-N-acetylmuramoyl-L-alanyl-D-glutamate. ATP + UDP-N-acetylmuramoyl-L-alanine + D-Glutamate <=> ADP + Orthophosphate + UDP-N-acetylmuramoyl-L-alanyl-D-glutamate (R02783, EC 6.3.2.9). Catalysed by UDP-N-acetylmuramoylalanine--D-glutamate ligase: C6P13_03270.
UDP-N-acetylmuramoyl-L-alanyl-gamma-D-glutamyl-L-lysine <=> UDPMurNAc(oyl-L-Ala-D-gamma-Glu-L-Lys-D-Ala-D-Ala). ATP + UDP-N-acetylmuramoyl-L-alanyl-gamma-D-glutamyl-L-lysine + D-Alanyl-D-alanine <=> ADP + Orthophosphate + UDPMurNAc(oyl-L-Ala-D-gamma-Glu-L-Lys-D-Ala-D-Ala) (R04573, EC 6.3.2.10). Catalysed by UDP-N-acetylmuramoyl-tripeptide--D-alanyl-D-alanine ligase: C6P13_08955.
UDPMurNAc(oyl-L-Ala-D-gamma-Glu-L-Lys-D-Ala-D-Ala) <=> MurAc(oyl-L-Ala-D-gamma-Glu-L-Lys-D-Ala-D-Ala)-diphospho-undecaprenol. UDPMurNAc(oyl-L-Ala-D-gamma-Glu-L-Lys-D-Ala-D-Ala) + di-trans,poly-cis-Undecaprenyl phosphate <=> UMP + MurAc(oyl-L-Ala-D-gamma-Glu-L-Lys-D-Ala-D-Ala)-diphospho-undecaprenol (R05629, EC 2.7.8.13). Catalysed by phospho-N-acetylmuramoyl-pentapeptide-transferase: C6P13_03265.
MurAc(oyl-L-Ala-D-gamma-Glu-L-Lys-D-Ala-D-Ala)-diphospho-undecaprenol <=> Undecaprenyl-diphospho-N-acetylmuramoyl-(N-acetylglucosamine)-L-alanyl-gamma-D-glutamyl-L-lysyl-D-alanyl-D-alanine. MurAc(oyl-L-Ala-D-gamma-Glu-L-Lys-D-Ala-D-Ala)-diphospho-undecaprenol + UDP-N-acetyl-alpha-D-glucosamine <=> Undecaprenyl-diphospho-N-acetylmuramoyl-(N-acetylglucosamine)-L-alanyl-gamma-D-glutamyl-L-lysyl-D-alanyl-D-alanine + UDP (R05662, EC 2.4.1.227). Catalysed by UDP-N-acetylglucosamine--N-acetylmuramyl-(pentapeptide) pyrophosphoryl-undecaprenol N-acetylglucosamine transferase: murG.
Undecaprenyl-diphospho-N-acetylmuramoyl-(N-acetylglucosamine)-L-alanyl-gamma-D-glutamyl-L-lysyl-D-alanyl-D-alanine <=> Undecaprenyl-diphospho-N-acetylmuramoyl-(N-acetylglucosamine)-L-alanyl-D-isoglutaminyl-L-lysyl-D-alanyl-D-alanine. ATP + Undecaprenyl-diphospho-N-acetylmuramoyl-(N-acetylglucosamine)-L-alanyl-gamma-D-glutamyl-L-lysyl-D-alanyl-D-alanine + Ammonia <=> ADP + Orthophosphate + Undecaprenyl-diphospho-N-acetylmuramoyl-(N-acetylglucosamine)-L-alanyl-D-isoglutaminyl-L-lysyl-D-alanyl-D-alanine (R05030, EC 6.3.5.13). Catalysed by lipid II isoglutaminyl synthase (glutamine-hydrolysing): C6P13_01155; lipid II isoglutaminyl synthase (glutamine-hydrolysing): C6P13_01150.
Undecaprenyl-diphospho-N-acetylmuramoyl-(N-acetylglucosamine)-L-alanyl-gamma-D-glutamyl-L-lysyl-D-alanyl-D-alanine <=> Undecaprenyl-diphospho-N-acetylmuramoyl-(N-acetylglucosamine)-L-alanyl-gamma-D-glutamyl-L-lysyl-(L-alanyl)-D-alanyl-D-alanine. L-Alanyl-tRNA + Undecaprenyl-diphospho-N-acetylmuramoyl-(N-acetylglucosamine)-L-alanyl-gamma-D-glutamyl-L-lysyl-D-alanyl-D-alanine <=> tRNA(Ala) + Undecaprenyl-diphospho-N-acetylmuramoyl-(N-acetylglucosamine)-L-alanyl-gamma-D-glutamyl-L-lysyl-(L-alanyl)-D-alanyl-D-alanine (R08779, EC 2.3.2.10). Catalysed by serine/alanine adding enzyme: C6P13_02120.
XTP <=> Xanthosine 5'-phosphate. XTP + H2O <=> Xanthosine 5'-phosphate + Diphosphate (R02720, EC 3.6.1.66). Catalysed by XTP/dITP diphosphohydrolase: C6P13_04605, C6P13_06990.
Pantetheine <=> Pantetheine 4'-phosphate. ATP + Pantetheine <=> ADP + Pantetheine 4'-phosphate (R02971, EC 2.7.1.33). Catalysed by type I pantothenate kinase: C6P13_06815.
3-Mercaptolactate <=> Mercaptopyruvate. 3-Mercaptolactate + NAD+ <=> Mercaptopyruvate + NADH + H+ (R03104, EC 1.1.1.27). Catalysed by L-lactate dehydrogenase: C6P13_02030, C6P13_06330.
UDP-N-acetylmuramoyl-L-alanine <=> UDP-N-acetylmuramate. ATP + UDP-N-acetylmuramate + L-Alanine <=> ADP + Orthophosphate + UDP-N-acetylmuramoyl-L-alanine (R03193, EC 6.3.2.8). Catalysed by UDP-N-acetylmuramate--alanine ligase: C6P13_05325.
2-Carboxy-2,5-dihydro-5-oxofuran-2-acetate <=> 2-Oxo-2,3-dihydrofuran-5-acetate. 2-Carboxy-2,5-dihydro-5-oxofuran-2-acetate <=> 2-Oxo-2,3-dihydrofuran-5-acetate + CO2 (R03470, EC 4.1.1.44). Catalysed by 4-carboxymuconolactone decarboxylase: C6P13_04755.
2',3'-Cyclic AMP <=> 3'-AMP. 2',3'-Cyclic AMP + H2O <=> 3'-AMP (R03537, EC 3.1.4.16). Catalysed by 2',3'-cyclic-nucleotide 2'-phosphodiesterase / 3'-nucleotidase: C6P13_04280, C6P13_09630.
3'-AMP <=> Adenosine. 3'-AMP + H2O <=> Adenosine + Orthophosphate (R01562, EC 3.1.3.6). Catalysed by 2',3'-cyclic-nucleotide 2'-phosphodiesterase / 3'-nucleotidase: C6P13_04280, C6P13_09630.
2',3'-Cyclic UMP <=> 3'-UMP. 2',3'-Cyclic UMP + H2O <=> 3'-UMP (R03538, EC 3.1.4.16). Catalysed by 2',3'-cyclic-nucleotide 2'-phosphodiesterase / 3'-nucleotidase: C6P13_04280, C6P13_09630.
3'-UMP <=> Uridine. 3'-UMP + H2O <=> Uridine + Orthophosphate (R01877, EC 3.1.3.6). Catalysed by 2',3'-cyclic-nucleotide 2'-phosphodiesterase / 3'-nucleotidase: C6P13_04280, C6P13_09630.
Carbamate <=> Carbamoyl phosphate. ATP + Carbamate <=> ADP + Carbamoyl phosphate (R01395, EC 2.7.2.2, 6.3.5.5). Catalysed by carbamate kinase: arcC; carbamoyl-phosphate synthase large subunit: C6P13_07505, C6P13_07810; carbamoyl-phosphate synthase small subunit: C6P13_07510, C6P13_07815.
Glutaminyl-tRNA <=> L-Glutamyl-tRNA(Gln). Glutaminyl-tRNA + L-Glutamate + Orthophosphate + ADP <=> L-Glutamyl-tRNA(Gln) + L-Glutamine + ATP + H2O (R03905, EC 6.3.5.7). Catalysed by aspartyl-tRNA(Asn)/glutamyl-tRNA(Gln) amidotransferase subunit A: gatA (C6P13_07035); aspartyl-tRNA(Asn)/glutamyl-tRNA(Gln) amidotransferase subunit B: C6P13_07030; aspartyl-tRNA(Asn)/glutamyl-tRNA(Gln) amidotransferase subunit C: C6P13_07040.
L-Glutamyl-tRNA(Gln) <=> L-Glutamate. ATP + L-Glutamate + tRNA(Gln) <=> AMP + Diphosphate + L-Glutamyl-tRNA(Gln) (R03651, EC 6.1.1.24). Catalysed by nondiscriminating glutamyl-tRNA synthetase: C6P13_02080.
2',3'-Cyclic CMP <=> 3'-CMP. 2',3'-Cyclic CMP + H2O <=> 3'-CMP (R03929, EC 3.1.4.16). Catalysed by 2',3'-cyclic-nucleotide 2'-phosphodiesterase / 3'-nucleotidase: C6P13_04280, C6P13_09630.
3'-CMP <=> Cytidine. 3'-CMP + H2O <=> Cytidine + Orthophosphate (R02370, EC 3.1.3.6). Catalysed by 2',3'-cyclic-nucleotide 2'-phosphodiesterase / 3'-nucleotidase: C6P13_04280, C6P13_09630.
L-Selenocystathionine <=> Selenohomocysteine. L-Selenocystathionine + H2O <=> Selenohomocysteine + Ammonia + Pyruvate (R04941, EC 4.4.1.13). Catalysed by cysteine-S-conjugate beta-lyase: C6P13_01680, C6P13_09515.
L-Selenomethionine <=> Selenomethionyl-tRNA(Met). ATP + L-Selenomethionine + tRNA(Met) <=> AMP + Diphosphate + Selenomethionyl-tRNA(Met) (R04773, EC 6.1.1.10). Catalysed by methionyl-tRNA synthetase: C6P13_10235.
2',3'-Cyclic GMP <=> Guanosine 3'-phosphate. 2',3'-Cyclic GMP + H2O <=> Guanosine 3'-phosphate (R05135, EC 3.1.4.16). Catalysed by 2',3'-cyclic-nucleotide 2'-phosphodiesterase / 3'-nucleotidase: C6P13_04280, C6P13_09630.
Guanosine 3'-phosphate <=> Guanosine. Guanosine 3'-phosphate + H2O <=> Guanosine + Orthophosphate (R02148, EC 3.1.3.6). Catalysed by 2',3'-cyclic-nucleotide 2'-phosphodiesterase / 3'-nucleotidase: C6P13_04280, C6P13_09630.
trans-3-Chloroallyl aldehyde <=> trans-3-Chloro-2-propene-1-ol. trans-3-Chloro-2-propene-1-ol + NAD+ <=> trans-3-Chloroallyl aldehyde + NADH + H+ (R05233, EC 1.1.1.1). Catalysed by acetaldehyde dehydrogenase / alcohol dehydrogenase: C6P13_01055; alcohol dehydrogenase, propanol-preferring: C6P13_09475.
cis-3-Chloroallyl aldehyde <=> cis-3-Chloro-2-propene-1-ol. cis-3-Chloro-2-propene-1-ol + NAD+ <=> cis-3-Chloroallyl aldehyde + NADH + H+ (R05234, EC 1.1.1.1). Catalysed by acetaldehyde dehydrogenase / alcohol dehydrogenase: C6P13_01055; alcohol dehydrogenase, propanol-preferring: C6P13_09475.
Linamarin <=> Acetone cyanohydrin. Linamarin + H2O <=> Acetone cyanohydrin + beta-D-Glucose (R10040, EC 3.2.1.21). Catalysed by beta-glucosidase: C6P13_02295.
(S)-2-Aminobutanoate <=> gamma-L-Glutamyl-L-2-aminobutyrate. ATP + L-Glutamate + (S)-2-Aminobutanoate <=> ADP + Orthophosphate + gamma-L-Glutamyl-L-2-aminobutyrate (R10993, EC 6.3.2.2). Catalysed by glutamate---cysteine ligase: C6P13_00435.
Acyl-[acyl-carrier protein] <=> Acyl phosphate. Acyl-[acyl-carrier protein] + Orthophosphate <=> Acyl phosphate + Acyl-carrier protein (R12240, EC 2.3.1.274). Catalysed by phosphate acyltransferase: C6P13_03490.
Daidzin <=> Daidzein. Daidzin + H2O <=> Daidzein + beta-D-Glucose (R13051, EC 3.2.1.21). Catalysed by beta-glucosidase: C6P13_02295.
Acyl-[acyl-carrier protein] + Malonyl-[acyl-carrier protein] <=> 3-Oxoacyl-[acyl-carrier protein] + CO2 + Acyl-carrier protein (R02768, EC 2.3.1.179). Catalysed by 3-oxoacyl-[acyl-carrier-protein] synthase II: fabF.

Other genes on the map
C6P13_01205: F0F1 ATP synthase subunit A [K02108]
atpF (C6P13_01215): ATP synthase F0 subunit B [K02109]
C6P13_01210: F0F1 ATP synthase subunit C [K02110]
C6P13_01225: F0F1 ATP synthase subunit alpha [K02111; EC 7.1.2.2, 7.2.2.1]
atpD (C6P13_01235): F0F1 ATP synthase subunit beta [K02112; EC 7.1.2.2, 7.2.2.1]
C6P13_01220: F0F1 ATP synthase subunit delta [K02113]
C6P13_01240: F0F1 ATP synthase subunit epsilon [K02114]
C6P13_01230: F0F1 ATP synthase subunit gamma [K02115]
C6P13_02725: glucosamine-6-phosphate deaminase [K02564; EC 3.5.99.6]
C6P13_01770: NAD(P)/FAD-dependent oxidoreductase [K03885; EC 1.6.5.9]
C6P13_05025: FAD-dependent oxidoreductase [K03885; EC 1.6.5.9]
C6P13_05820: carboxypeptidase [K05366; EC 2.4.99.28, 3.4.16.4]
C6P13_00765: D-alanyl-D-alanine carboxypeptidase [K07258; EC 3.4.16.4]
C6P13_01260: D-alanyl-D-alanine carboxypeptidase [K07258; EC 3.4.16.4]
C6P13_01245: D-alanyl-D-alanine carboxypeptidase family protein [K07260; EC 3.4.17.14]
C6P13_03260: penicillin-binding protein [K08724]
C6P13_06915: penicillin-binding protein [K12555; EC 2.4.99.28, 3.4.16.4]
C6P13_02110: DoxX family membrane protein [K16937; EC 1.8.5.2]
C6P13_02185: penicillin-binding protein 2 [K21465]

This pathway is Metabolic pathways - Weissella confusa.
KEGG pathway wcf01100

Modules complete in this genome
Riboflavin biosynthesis, plants and bacteria, GTP => riboflavin/FMN/FAD (M00125)
C10-C20 isoprenoid biosynthesis, bacteria (M00364)
De novo purine biosynthesis, PRPP + glutamine => IMP (M00048)
Adenine ribonucleotide biosynthesis, IMP => ADP,ATP (M00049)
Guanine ribonucleotide biosynthesis, IMP => GDP,GTP (M00050)
Pyrimidine ribonucleotide biosynthesis, UMP => UDP/UTP,CDP/CTP (M00052)
Deoxyribonucleotide biosynthesis, ADP/GDP/CDP/UDP => dATP/dGTP/dCTP/dUTP (M00053)
C1-unit interconversion, prokaryotes (M00140)
Glycolysis, core module involving three-carbon compounds (M00002)
PRPP biosynthesis, ribose-5P => PRPP (M00005)
Pentose phosphate pathway, oxidative phase, glucose-6P => ribulose-5P (M00006)
Menaquinone biosynthesis, chorismate (+ polyprenyl-PP) => menaquinol (M00116)
Coenzyme A biosynthesis, pantothenate => CoA (M00120)
UDP-Glc biosynthesis, Glc => UDP-Glc (M00549)
Galactose degradation, Leloir pathway, galactose => alpha-D-glucose-1P (M00632)
UDP-Gal biosynthesis, Gal => UDP-Gal (M00554)
F-type ATPase, prokaryotes and chloroplasts (M00157)
Phosphate acetyltransferase-acetate kinase pathway, acetyl-CoA => acetate (M00579)
Pentose phosphate pathway, archaea, fructose-6P => ribose-5P (M00580)
Fatty acid biosynthesis, initiation (M00082)
Fatty acid biosynthesis, elongation (M00083)
Glycogen biosynthesis, glucose-1P => glycogen/starch (M00854)
Pyrimidine deoxyribonucleotide biosynthesis, UDP => dTTP (M00938)
UDP-GlcNAc biosynthesis, prokaryotes, Fru-6P => UDP-GlcNAc (M00909)
Thiamine salvage pathway, HMP/HET => TMP (M00899)
UDP-MurNAc biosynthesis, Fru-6P => UDP-MurNAc (M00995)
UDP-Galf biosynthesis, UDP-Glc => UDP-Galf (M01004)

Related pathways
Glycolysis / Gluconeogenesis; Pentose phosphate pathway; Pentose and glucuronate interconversions; Fructose and mannose metabolism; Galactose metabolism; Fatty acid biosynthesis; Ubiquinone and other terpenoid-quinone biosynthesis; Oxidative phosphorylation; Arginine biosynthesis; Purine metabolism; Pyrimidine metabolism; Alanine, aspartate and glutamate metabolism; Glycine, serine and threonine metabolism; Monobactam biosynthesis; Cysteine and methionine metabolism; Valine, leucine and isoleucine degradation; Valine, leucine and isoleucine biosynthesis; Lysine biosynthesis; Arginine and proline metabolism; Phenylalanine metabolism; Benzoate degradation; Phenylalanine, tyrosine and tryptophan biosynthesis; Taurine and hypotaurine metabolism; Selenocompound metabolism; Cyanoamino acid metabolism; D-Amino acid metabolism; Glutathione metabolism; Starch and sucrose metabolism; Other glycan degradation; Amino sugar and nucleotide sugar metabolism; Streptomycin biosynthesis; Biosynthesis of various nucleotide sugars; Exopolysaccharide biosynthesis; Peptidoglycan biosynthesis; Teichoic acid biosynthesis; Glycerolipid metabolism; Inositol phosphate metabolism; Glycerophospholipid metabolism; Arabinogalactan biosynthesis - Mycobacterium; Pyruvate metabolism; Chloroalkane and chloroalkene degradation; Naphthalene degradation; Glyoxylate and dicarboxylate metabolism; Propanoate metabolism; Butanoate metabolism; C5-Branched dibasic acid metabolism; One carbon pool by folate; Methane metabolism; Carbon fixation by Calvin cycle; Other carbon fixation pathways; Thiamine metabolism; Riboflavin metabolism; Vitamin B6 metabolism; Nicotinate and nicotinamide metabolism; Pantothenate and CoA biosynthesis; Biotin metabolism; Folate biosynthesis; Porphyrin metabolism; Terpenoid backbone biosynthesis; Nitrogen metabolism; Sulfur metabolism; Degradation of flavonoids; Biosynthesis of various plant secondary metabolites
